One subsystem of AGORA2 Bifidobacterium animalis subsp lactis HN019, a genome-scale metabolic model of Bifidobacterium animalis subsp lactis HN019, version 2.01: 7 reactions and 13 genes.

- 2 ATP + L-glutamine + H2O + Bicarbonate => 2 ADP + Carbamoyl phosphate + L-glutamate + 2 H+ + phosphate in the cytosol. Carbamoyl-Phosphate Synthase (Glutamine-Hydrolysing) (EC 6.3.5.5), encoded by 486409.3.1267_4.peg or 486409.3.1268_1.peg.
- L-aspartate + Carbamoyl phosphate => N-Carbamoyl-L-aspartate + H+ + phosphate in the cytosol. aspartate carbamoyltransferase (EC 2.1.3.2), encoded by 486409.3.248_5.peg.
- (S)-dihydroorotate + H2O <=> N-Carbamoyl-L-aspartate + H+ in the cytosol. Dihydroorotase (EC 3.5.2.3), encoded by 486409.3.250_6.peg.
- ATP + L-glutamine + H2O + UTP => ADP + CTP + L-glutamate + 2 H+ + phosphate in the cytosol. CTP Synthase (Glutamine) (EC 6.3.4.2), encoded by 486409.3.208_19.peg.
- Orotate + 5-Phospho-alpha-D-ribose 1-diphosphate => Orotidine 5-phosphate + Diphosphate in the cytosol. Orotidine-5-phosphate pyrophosphate phosphoribosyltransferase (EC 2.4.2.10), encoded by 486409.3.254_13.peg.
- H+ + Orotidine 5-phosphate => CO2 + UMP in the cytosol. Orotidine-5-Phosphate Decarboxylase (EC 4.1.1.23), encoded by 486409.3.1269_14.peg or 486409.3.251_14.peg.
- alpha-D-Ribose 5-phosphate + uracil <=> H2O + Pseudouridine 5-phosphate in the cytosol. yUMP synthetase (EC 4.2.1.70), encoded by (BIFLAC_RS03240 and (WP_012619707.1 or BIFLAC_RS03210)) or (unknown gene and BIFLAC_RS05315 and unknown genes and BIFLAC_RS01585).

Genes: 486409.3.248_5.peg, 486409.3.1267_4.peg, 486409.3.1268_1.peg, 486409.3.208_19.peg, 486409.3.250_6.peg, 486409.3.1269_14.peg, 486409.3.251_14.peg, 486409.3.254_13.peg, BIFLAC_RS03240, WP_012619707.1, BIFLAC_RS03210, BIFLAC_RS05315, BIFLAC_RS01585

Subsystem: Pyrimidine synthesis